EMBL GEMs Prevotella bivia DSM 20514: Lipopolysaccharide Biosynthesis / Recycling
Organism: Prevotella bivia DSM 20514
16 reactions and 17 genes.
The model file names no subsystems; reactions are grouped by the subsystem or pathway that their identifiers have in BiGG, VMH, KEGG or MetaCyc, so a group may be only a fragment of its pathway.

1. 3-deoxy -D-manno-octulosonic -acid 8-phosphate synthase, EC 2.5.1.55
   D-Arabinose 5-phosphate + H2O + Phosphoenolpyruvate -> 3-Deoxy-D-manno-octulosonate 8-phosphate + Phosphate  (cytosol)
   Genes: kdsA [WP_004337664_1]

2. 3-deoxy-manno-octulosonate-8-phosphatase, EC 3.1.3.45
   H2O + 3-Deoxy-D-manno-octulosonate 8-phosphate -> 3-Deoxy-D-manno-2-octulosonate + Phosphate  (cytosol)
   Genes: PREBIDRAFT_RS01770 [WP_004336677_1]

3. 3-deoxy-manno-octulosonate cytidylyltransferase, EC 2.7.7.38
   CTP + 3-Deoxy-D-manno-2-octulosonate -> CMP-3-deoxy-D-manno-octulosonate + Diphosphate  (cytosol)
   Genes: kdsB [WP_004336679_1]

4. 3-deoxy-D-manno-octulosonic acid transferase, EC 2.4.99.12
   CMP-3-deoxy-D-manno-octulosonate + 2,3,2'3'-Tetrakis(beta-hydroxymyristoyl)-D-glucosaminyl-1,6-beta-D-glucosamine 1,4'-bisphosphate -> CMP + H+ + KDO-lipid IV(A)  (cytosol)
   Genes: WP_004336810.1

5. 3-deoxy-D-manno-octulosonic acid transferase, EC 2.4.99.13
   CMP-3-deoxy-D-manno-octulosonate + KDO-lipid IV(A) -> CMP + H+ + KDO(2)-lipid IV(A)  (cytosol)
   Genes: WP_004336810.1

6. Endotoxin Synthesis (lauroyl transferase), EC 2.3.1.241
   Dodecanoyl-ACP (n-C12:0ACP) + KDO(2)-lipid IV(A) -> Acyl carrier protein + KDO(2)-lipid IV(A) with laurate  (cytosol)

7. UDP-N-acetylglucosamine acyltransferase, EC 2.3.1.129
   (R)-3-Hydroxytetradecanoyl-[acyl-carrier protein] + UDP-N-acetyl-D-glucosamine <-> Acyl carrier protein + UDP-3-O-(3-hydroxytetradecanoyl)-N-acetylglucosamine  (cytosol)
   Genes: lpxA [WP_004336790_1] or lpxA [WP_004337617_1] or (PREBIDRAFT_RS05775 [WP_004336747_1] and lpxA [WP_004337617_1])

8. UDP-3-O-acetylglucosamine deacetylase, EC 3.5.1.108
   H2O + UDP-3-O-(3-hydroxytetradecanoyl)-N-acetylglucosamine -> Acetate + UDP-3-O-(3-hydroxytetradecanoyl)-D-glucosamine  (cytosol)
   Genes: PREBIDRAFT_RS10500 [WP_004337618_1]

9. UDP-3-O-(3-hydroxymyristoyl)glucosamine acyltransferase, EC 2.3.1.191
   (R)-3-Hydroxytetradecanoyl-[acyl-carrier protein] + UDP-3-O-(3-hydroxytetradecanoyl)-D-glucosamine -> Acyl carrier protein + H+ + UDP-2,3-bis(3-hydroxytetradecanoyl)glucosamine  (cytosol)
   Genes: lpxD [WP_004337619_1] or PREBIDRAFT_RS07645 [WP_004338644_1]

10. Lipid A disaccaride synthase, EC 2.4.1.182
   2,3-Bis(3-hydroxytetradecanoyl)-beta-D-glucosaminyl 1-phosphate + UDP-2,3-bis(3-hydroxytetradecanoyl)glucosamine -> H+ + Lipid A Disaccharide + UDP  (cytosol)
   Genes: lpxB [WP_004339574_1]

11. Tetraacyldisaccharide 4'kinase, EC 2.7.1.130
   ATP + Lipid A Disaccharide -> ADP + H+ + 2,3,2'3'-Tetrakis(beta-hydroxymyristoyl)-D-glucosaminyl-1,6-beta-D-glucosamine 1,4'-bisphosphate  (cytosol)
   Genes: lpxK [WP_004339317_1]

12. UDP-sugar hydrolase, EC 3.6.1.54
   H2O + UDP-2,3-bis(3-hydroxytetradecanoyl)glucosamine -> 2 H+ + 2,3-Bis(3-hydroxytetradecanoyl)-beta-D-glucosaminyl 1-phosphate + UMP  (cytosol)
   Genes: PREBIDRAFT_RS05190 [WP_004338173_1]

13. Endotoxin Synthesis (myristoyl transferase), EC 2.3.1.243
   KDO(2)-lipid IV(A) with laurate + Myristoyl-ACP (n-C14:0ACP) -> Acyl carrier protein + KDO(2)-lipid (A)  (cytosol)

14. Lipid A transport via ABC system (periplasm)
   ATP [cytosol] + H2O [cytosol] + KDO(2)-lipid (A) [cytosol] -> ADP [cytosol] + H+ [cytosol] + Phosphate [cytosol] + KDO(2)-lipid (A) [periplasm]
   Genes: PREBIDRAFT_RS05620 [WP_004336715_1] or PREBIDRAFT_RS08955 [WP_004338584_1] or WP_004338872.1

15. Phosphoethanolamine transferase (c-C16:1)
   KDO(2)-lipid (A) + Phosphatidylethanolamine (dihexadec-9enoyl, n-C16:1) -> 1,2-Diacyl-sn-glycerol (dihexadec-9-enoyl, n-C16:1) + Phosphoethanolamine KDO(2)-lipid (A)  (periplasm)
   Genes: PREBIDRAFT_RS06130 [WP_004336334_1] or PREBIDRAFT_RS05590 [WP_004336709_1]

16. Phosphoethanolamine lipid A transport via vector (periplasm to extracellular)
   Phosphoethanolamine KDO(2)-lipid (A) [periplasm] -> Phosphoethanolamine KDO(2)-lipid (A) [extracellular space]